Glycerol-3-phosphate dehydrogenase [NAD(+)], cytoplasmic (gene GPD1, UniProt P21695, HMDBP00837, locus 12q12-q13); also called GPD-C, GPDH-C (part 99 of 162)

Organism: Homo sapiens

Pathways
De Novo Triacylglycerol Biosynthesis TG(18:1(11Z)/16:0/20:4(8Z,11Z,14Z,17Z)) (SMP21707); De Novo Triacylglycerol Biosynthesis TG(18:1(11Z)/16:0/20:5(5Z,8Z,11Z,14Z,17Z)) (SMP21708); De Novo Triacylglycerol Biosynthesis TG(18:1(11Z)/16:0/22:1(13Z)) (SMP21700); De Novo Triacylglycerol Biosynthesis TG(18:1(11Z)/16:0/22:2(13Z,16Z)) (SMP21703); De Novo Triacylglycerol Biosynthesis TG(18:1(11Z)/16:0/22:4(7Z,10Z,13Z,16Z)) (SMP21704); De Novo Triacylglycerol Biosynthesis TG(18:1(11Z)/16:0/22:5(4Z,7Z,10Z,13Z,16Z)) (SMP21705); De Novo Triacylglycerol Biosynthesis TG(18:1(11Z)/16:0/22:5(7Z,10Z,13Z,16Z,19Z)) (SMP21709); De Novo Triacylglycerol Biosynthesis TG(18:1(11Z)/16:0/22:6(4Z,7Z,10Z,13Z,16Z,19Z)) (SMP21710); De Novo Triacylglycerol Biosynthesis TG(18:1(11Z)/16:0/24:1(15Z)) (SMP21701); De Novo Triacylglycerol Biosynthesis TG(18:1(11Z)/16:1(9Z)/18:1(11Z)) (SMP16055); De Novo Triacylglycerol Biosynthesis TG(18:1(11Z)/16:1(9Z)/18:1(9Z)) (SMP16056); De Novo Triacylglycerol Biosynthesis TG(18:1(11Z)/16:1(9Z)/18:2(9Z,12Z)) (SMP16057); De Novo Triacylglycerol Biosynthesis TG(18:1(11Z)/16:1(9Z)/18:3(6Z,9Z,12Z)) (SMP21802); De Novo Triacylglycerol Biosynthesis TG(18:1(11Z)/16:1(9Z)/18:3(9Z,12Z,15Z)) (SMP21807); De Novo Triacylglycerol Biosynthesis TG(18:1(11Z)/16:1(9Z)/18:4(6Z,9Z,12Z,15Z)) (SMP21808); De Novo Triacylglycerol Biosynthesis TG(18:1(11Z)/16:1(9Z)/20:1(11Z)) (SMP21798); De Novo Triacylglycerol Biosynthesis TG(18:1(11Z)/16:1(9Z)/20:2(11Z,14Z)) (SMP33047); De Novo Triacylglycerol Biosynthesis TG(18:1(11Z)/16:1(9Z)/20:3(5Z,8Z,11Z)) (SMP21799); De Novo Triacylglycerol Biosynthesis TG(18:1(11Z)/16:1(9Z)/20:3(8Z,11Z,14Z)) (SMP33048); De Novo Triacylglycerol Biosynthesis TG(18:1(11Z)/16:1(9Z)/20:4(5Z,8Z,11Z,14Z)) (SMP21803); De Novo Triacylglycerol Biosynthesis TG(18:1(11Z)/16:1(9Z)/20:4(8Z,11Z,14Z,17Z)) (SMP21809); De Novo Triacylglycerol Biosynthesis TG(18:1(11Z)/16:1(9Z)/20:5(5Z,8Z,11Z,14Z,17Z)) (SMP21810); De Novo Triacylglycerol Biosynthesis TG(18:1(11Z)/16:1(9Z)/22:1(13Z)) (SMP21800); De Novo Triacylglycerol Biosynthesis TG(18:1(11Z)/16:1(9Z)/22:2(13Z,16Z)) (SMP21804); De Novo Triacylglycerol Biosynthesis TG(18:1(11Z)/16:1(9Z)/22:4(7Z,10Z,13Z,16Z)) (SMP21805); De Novo Triacylglycerol Biosynthesis TG(18:1(11Z)/16:1(9Z)/22:5(4Z,7Z,10Z,13Z,16Z)) (SMP21806); De Novo Triacylglycerol Biosynthesis TG(18:1(11Z)/16:1(9Z)/22:5(7Z,10Z,13Z,16Z,19Z)) (SMP21811); De Novo Triacylglycerol Biosynthesis TG(18:1(11Z)/16:1(9Z)/22:6(4Z,7Z,10Z,13Z,16Z,19Z)) (SMP21812); De Novo Triacylglycerol Biosynthesis TG(18:1(11Z)/16:1(9Z)/24:1(15Z)) (SMP21801); De Novo Triacylglycerol Biosynthesis TG(18:1(11Z)/18:0/18:1(11Z)) (SMP16058); De Novo Triacylglycerol Biosynthesis TG(18:1(11Z)/18:0/18:1(9Z)) (SMP16059); De Novo Triacylglycerol Biosynthesis TG(18:1(11Z)/18:0/18:2(9Z,12Z)) (SMP16060); De Novo Triacylglycerol Biosynthesis TG(18:1(11Z)/18:0/18:3(6Z,9Z,12Z)) (SMP21715); De Novo Triacylglycerol Biosynthesis TG(18:1(11Z)/18:0/18:3(9Z,12Z,15Z)) (SMP21720); De Novo Triacylglycerol Biosynthesis TG(18:1(11Z)/18:0/18:4(6Z,9Z,12Z,15Z)) (SMP21721); De Novo Triacylglycerol Biosynthesis TG(18:1(11Z)/18:0/20:1(11Z)) (SMP21711); De Novo Triacylglycerol Biosynthesis TG(18:1(11Z)/18:0/20:2(11Z,14Z)) (SMP33049); De Novo Triacylglycerol Biosynthesis TG(18:1(11Z)/18:0/20:3(5Z,8Z,11Z)) (SMP21712); De Novo Triacylglycerol Biosynthesis TG(18:1(11Z)/18:0/20:3(8Z,11Z,14Z)) (SMP33050); De Novo Triacylglycerol Biosynthesis TG(18:1(11Z)/18:0/20:4(5Z,8Z,11Z,14Z)) (SMP21716); De Novo Triacylglycerol Biosynthesis TG(18:1(11Z)/18:0/20:4(8Z,11Z,14Z,17Z)) (SMP21722); De Novo Triacylglycerol Biosynthesis TG(18:1(11Z)/18:0/20:5(5Z,8Z,11Z,14Z,17Z)) (SMP21723); De Novo Triacylglycerol Biosynthesis TG(18:1(11Z)/18:0/22:1(13Z)) (SMP21713); De Novo Triacylglycerol Biosynthesis TG(18:1(11Z)/18:0/22:2(13Z,16Z)) (SMP21717); De Novo Triacylglycerol Biosynthesis TG(18:1(11Z)/18:0/22:4(7Z,10Z,13Z,16Z)) (SMP21718); De Novo Triacylglycerol Biosynthesis TG(18:1(11Z)/18:0/22:5(4Z,7Z,10Z,13Z,16Z)) (SMP21719); De Novo Triacylglycerol Biosynthesis TG(18:1(11Z)/18:0/22:5(7Z,10Z,13Z,16Z,19Z)) (SMP21724); De Novo Triacylglycerol Biosynthesis TG(18:1(11Z)/18:0/22:6(4Z,7Z,10Z,13Z,16Z,19Z)) (SMP21725); De Novo Triacylglycerol Biosynthesis TG(18:1(11Z)/18:0/24:1(15Z)) (SMP21714); De Novo Triacylglycerol Biosynthesis TG(18:1(11Z)/18:1(11Z)/18:1(11Z)) (SMP21813); De Novo Triacylglycerol Biosynthesis TG(18:1(11Z)/18:1(11Z)/18:1(9Z)) (SMP21814); De Novo Triacylglycerol Biosynthesis TG(18:1(11Z)/18:1(11Z)/18:2(9Z,12Z)) (SMP21819); De Novo Triacylglycerol Biosynthesis TG(18:1(11Z)/18:1(11Z)/18:3(6Z,9Z,12Z)) (SMP21820); De Novo Triacylglycerol Biosynthesis TG(18:1(11Z)/18:1(11Z)/18:3(9Z,12Z,15Z)) (SMP21825); De Novo Triacylglycerol Biosynthesis TG(18:1(11Z)/18:1(11Z)/18:4(6Z,9Z,12Z,15Z)) (SMP21826); De Novo Triacylglycerol Biosynthesis TG(18:1(11Z)/18:1(11Z)/20:1(11Z)) (SMP21815); De Novo Triacylglycerol Biosynthesis TG(18:1(11Z)/18:1(11Z)/20:2(11Z,14Z)) (SMP33051); De Novo Triacylglycerol Biosynthesis TG(18:1(11Z)/18:1(11Z)/20:3(5Z,8Z,11Z)) (SMP21816); De Novo Triacylglycerol Biosynthesis TG(18:1(11Z)/18:1(11Z)/20:3(8Z,11Z,14Z)) (SMP33052); De Novo Triacylglycerol Biosynthesis TG(18:1(11Z)/18:1(11Z)/20:4(5Z,8Z,11Z,14Z)) (SMP21821); De Novo Triacylglycerol Biosynthesis TG(18:1(11Z)/18:1(11Z)/20:4(8Z,11Z,14Z,17Z)) (SMP21827); De Novo Triacylglycerol Biosynthesis TG(18:1(11Z)/18:1(11Z)/20:5(5Z,8Z,11Z,14Z,17Z)) (SMP21828); De Novo Triacylglycerol Biosynthesis TG(18:1(11Z)/18:1(11Z)/22:1(13Z)) (SMP21817); De Novo Triacylglycerol Biosynthesis TG(18:1(11Z)/18:1(11Z)/22:2(13Z,16Z)) (SMP21822); De Novo Triacylglycerol Biosynthesis TG(18:1(11Z)/18:1(11Z)/22:4(7Z,10Z,13Z,16Z)) (SMP21823); De Novo Triacylglycerol Biosynthesis TG(18:1(11Z)/18:1(11Z)/22:5(4Z,7Z,10Z,13Z,16Z)) (SMP21824); De Novo Triacylglycerol Biosynthesis TG(18:1(11Z)/18:1(11Z)/22:5(7Z,10Z,13Z,16Z,19Z)) (SMP21829); De Novo Triacylglycerol Biosynthesis TG(18:1(11Z)/18:1(11Z)/22:6(4Z,7Z,10Z,13Z,16Z,19Z)) (SMP21830); De Novo Triacylglycerol Biosynthesis TG(18:1(11Z)/18:1(11Z)/24:1(15Z)) (SMP21818); De Novo Triacylglycerol Biosynthesis TG(18:1(11Z)/18:1(9Z)/18:1(11Z)) (SMP21831); De Novo Triacylglycerol Biosynthesis TG(18:1(11Z)/18:1(9Z)/18:1(9Z)) (SMP21832); De Novo Triacylglycerol Biosynthesis TG(18:1(11Z)/18:1(9Z)/18:2(9Z,12Z)) (SMP21837); De Novo Triacylglycerol Biosynthesis TG(18:1(11Z)/18:1(9Z)/18:3(6Z,9Z,12Z)) (SMP21838); De Novo Triacylglycerol Biosynthesis TG(18:1(11Z)/18:1(9Z)/18:3(9Z,12Z,15Z)) (SMP21843); De Novo Triacylglycerol Biosynthesis TG(18:1(11Z)/18:1(9Z)/18:4(6Z,9Z,12Z,15Z)) (SMP21844); De Novo Triacylglycerol Biosynthesis TG(18:1(11Z)/18:1(9Z)/20:1(11Z)) (SMP21833); De Novo Triacylglycerol Biosynthesis TG(18:1(11Z)/18:1(9Z)/20:2(11Z,14Z)) (SMP33053); De Novo Triacylglycerol Biosynthesis TG(18:1(11Z)/18:1(9Z)/20:3(5Z,8Z,11Z)) (SMP21834); De Novo Triacylglycerol Biosynthesis TG(18:1(11Z)/18:1(9Z)/20:3(8Z,11Z,14Z)) (SMP33054); De Novo Triacylglycerol Biosynthesis TG(18:1(11Z)/18:1(9Z)/20:4(5Z,8Z,11Z,14Z)) (SMP21839); De Novo Triacylglycerol Biosynthesis TG(18:1(11Z)/18:1(9Z)/20:4(8Z,11Z,14Z,17Z)) (SMP21845); De Novo Triacylglycerol Biosynthesis TG(18:1(11Z)/18:1(9Z)/20:5(5Z,8Z,11Z,14Z,17Z)) (SMP21846); De Novo Triacylglycerol Biosynthesis TG(18:1(11Z)/18:1(9Z)/22:1(13Z)) (SMP21835); De Novo Triacylglycerol Biosynthesis TG(18:1(11Z)/18:1(9Z)/22:2(13Z,16Z)) (SMP21840); De Novo Triacylglycerol Biosynthesis TG(18:1(11Z)/18:1(9Z)/22:4(7Z,10Z,13Z,16Z)) (SMP21841); De Novo Triacylglycerol Biosynthesis TG(18:1(11Z)/18:1(9Z)/22:5(4Z,7Z,10Z,13Z,16Z)) (SMP21842); De Novo Triacylglycerol Biosynthesis TG(18:1(11Z)/18:1(9Z)/22:5(7Z,10Z,13Z,16Z,19Z)) (SMP21847); De Novo Triacylglycerol Biosynthesis TG(18:1(11Z)/18:1(9Z)/22:6(4Z,7Z,10Z,13Z,16Z,19Z)) (SMP21848); De Novo Triacylglycerol Biosynthesis TG(18:1(11Z)/18:1(9Z)/24:1(15Z)) (SMP21836); De Novo Triacylglycerol Biosynthesis TG(18:1(11Z)/18:2(9Z,12Z)/18:1(11Z)) (SMP21921); De Novo Triacylglycerol Biosynthesis TG(18:1(11Z)/18:2(9Z,12Z)/18:1(9Z)) (SMP21922); De Novo Triacylglycerol Biosynthesis TG(18:1(11Z)/18:2(9Z,12Z)/18:2(9Z,12Z)) (SMP21927); De Novo Triacylglycerol Biosynthesis TG(18:1(11Z)/18:2(9Z,12Z)/18:3(6Z,9Z,12Z)) (SMP21928); De Novo Triacylglycerol Biosynthesis TG(18:1(11Z)/18:2(9Z,12Z)/18:3(9Z,12Z,15Z)) (SMP21933); De Novo Triacylglycerol Biosynthesis TG(18:1(11Z)/18:2(9Z,12Z)/18:4(6Z,9Z,12Z,15Z)) (SMP21934); De Novo Triacylglycerol Biosynthesis TG(18:1(11Z)/18:2(9Z,12Z)/20:1(11Z)) (SMP21923); De Novo Triacylglycerol Biosynthesis TG(18:1(11Z)/18:2(9Z,12Z)/20:2(11Z,14Z)) (SMP33055); De Novo Triacylglycerol Biosynthesis TG(18:1(11Z)/18:2(9Z,12Z)/20:3(5Z,8Z,11Z)) (SMP21924); De Novo Triacylglycerol Biosynthesis TG(18:1(11Z)/18:2(9Z,12Z)/20:3(8Z,11Z,14Z)) (SMP33056); De Novo Triacylglycerol Biosynthesis TG(18:1(11Z)/18:2(9Z,12Z)/20:4(5Z,8Z,11Z,14Z)) (SMP21929); De Novo Triacylglycerol Biosynthesis TG(18:1(11Z)/18:2(9Z,12Z)/20:4(8Z,11Z,14Z,17Z)) (SMP21935); De Novo Triacylglycerol Biosynthesis TG(18:1(11Z)/18:2(9Z,12Z)/20:5(5Z,8Z,11Z,14Z,17Z)) (SMP21936); De Novo Triacylglycerol Biosynthesis TG(18:1(11Z)/18:2(9Z,12Z)/22:1(13Z)) (SMP21925); De Novo Triacylglycerol Biosynthesis TG(18:1(11Z)/18:2(9Z,12Z)/22:2(13Z,16Z)) (SMP21930); De Novo Triacylglycerol Biosynthesis TG(18:1(11Z)/18:2(9Z,12Z)/22:4(7Z,10Z,13Z,16Z)) (SMP21931); De Novo Triacylglycerol Biosynthesis TG(18:1(11Z)/18:2(9Z,12Z)/22:5(4Z,7Z,10Z,13Z,16Z)) (SMP21932); De Novo Triacylglycerol Biosynthesis TG(18:1(11Z)/18:2(9Z,12Z)/22:5(7Z,10Z,13Z,16Z,19Z)) (SMP21937); De Novo Triacylglycerol Biosynthesis TG(18:1(11Z)/18:2(9Z,12Z)/22:6(4Z,7Z,10Z,13Z,16Z,19Z)) (SMP21938); De Novo Triacylglycerol Biosynthesis TG(18:1(11Z)/18:2(9Z,12Z)/24:1(15Z)) (SMP21926); De Novo Triacylglycerol Biosynthesis TG(18:1(11Z)/18:3(6Z,9Z,12Z)/18:1(11Z)) (SMP21939); De Novo Triacylglycerol Biosynthesis TG(18:1(11Z)/18:3(6Z,9Z,12Z)/18:1(9Z)) (SMP21940); De Novo Triacylglycerol Biosynthesis TG(18:1(11Z)/18:3(6Z,9Z,12Z)/18:2(9Z,12Z)) (SMP21945); De Novo Triacylglycerol Biosynthesis TG(18:1(11Z)/18:3(6Z,9Z,12Z)/18:3(6Z,9Z,12Z)) (SMP21946); De Novo Triacylglycerol Biosynthesis TG(18:1(11Z)/18:3(6Z,9Z,12Z)/18:3(9Z,12Z,15Z)) (SMP21951); De Novo Triacylglycerol Biosynthesis TG(18:1(11Z)/18:3(6Z,9Z,12Z)/18:4(6Z,9Z,12Z,15Z)) (SMP21952); De Novo Triacylglycerol Biosynthesis TG(18:1(11Z)/18:3(6Z,9Z,12Z)/20:1(11Z)) (SMP21941); De Novo Triacylglycerol Biosynthesis TG(18:1(11Z)/18:3(6Z,9Z,12Z)/20:2(11Z,14Z)) (SMP33057); De Novo Triacylglycerol Biosynthesis TG(18:1(11Z)/18:3(6Z,9Z,12Z)/20:3(5Z,8Z,11Z)) (SMP21942); De Novo Triacylglycerol Biosynthesis TG(18:1(11Z)/18:3(6Z,9Z,12Z)/20:3(8Z,11Z,14Z)) (SMP33058); De Novo Triacylglycerol Biosynthesis TG(18:1(11Z)/18:3(6Z,9Z,12Z)/20:4(5Z,8Z,11Z,14Z)) (SMP21947); De Novo Triacylglycerol Biosynthesis TG(18:1(11Z)/18:3(6Z,9Z,12Z)/20:4(8Z,11Z,14Z,17Z)) (SMP21953); De Novo Triacylglycerol Biosynthesis TG(18:1(11Z)/18:3(6Z,9Z,12Z)/20:5(5Z,8Z,11Z,14Z,17Z)) (SMP21954); De Novo Triacylglycerol Biosynthesis TG(18:1(11Z)/18:3(6Z,9Z,12Z)/22:1(13Z)) (SMP21943); De Novo Triacylglycerol Biosynthesis TG(18:1(11Z)/18:3(6Z,9Z,12Z)/22:2(13Z,16Z)) (SMP21948); De Novo Triacylglycerol Biosynthesis TG(18:1(11Z)/18:3(6Z,9Z,12Z)/22:4(7Z,10Z,13Z,16Z)) (SMP21949); De Novo Triacylglycerol Biosynthesis TG(18:1(11Z)/18:3(6Z,9Z,12Z)/22:5(4Z,7Z,10Z,13Z,16Z)) (SMP21950); De Novo Triacylglycerol Biosynthesis TG(18:1(11Z)/18:3(6Z,9Z,12Z)/22:5(7Z,10Z,13Z,16Z,19Z)) (SMP21955); De Novo Triacylglycerol Biosynthesis TG(18:1(11Z)/18:3(6Z,9Z,12Z)/22:6(4Z,7Z,10Z,13Z,16Z,19Z)) (SMP21956); De Novo Triacylglycerol Biosynthesis TG(18:1(11Z)/18:3(6Z,9Z,12Z)/24:1(15Z)) (SMP21944); De Novo Triacylglycerol Biosynthesis TG(18:1(11Z)/18:3(9Z,12Z,15Z)/18:1(11Z)) (SMP22029); De Novo Triacylglycerol Biosynthesis TG(18:1(11Z)/18:3(9Z,12Z,15Z)/18:1(9Z)) (SMP22030); De Novo Triacylglycerol Biosynthesis TG(18:1(11Z)/18:3(9Z,12Z,15Z)/18:2(9Z,12Z)) (SMP22035); De Novo Triacylglycerol Biosynthesis TG(18:1(11Z)/18:3(9Z,12Z,15Z)/18:3(6Z,9Z,12Z)) (SMP22036); De Novo Triacylglycerol Biosynthesis TG(18:1(11Z)/18:3(9Z,12Z,15Z)/18:3(9Z,12Z,15Z)) (SMP22041); De Novo Triacylglycerol Biosynthesis TG(18:1(11Z)/18:3(9Z,12Z,15Z)/18:4(6Z,9Z,12Z,15Z)) (SMP22042); De Novo Triacylglycerol Biosynthesis TG(18:1(11Z)/18:3(9Z,12Z,15Z)/20:1(11Z)) (SMP22031); De Novo Triacylglycerol Biosynthesis TG(18:1(11Z)/18:3(9Z,12Z,15Z)/20:2(11Z,14Z)) (SMP33059); De Novo Triacylglycerol Biosynthesis TG(18:1(11Z)/18:3(9Z,12Z,15Z)/20:3(5Z,8Z,11Z)) (SMP22032); De Novo Triacylglycerol Biosynthesis TG(18:1(11Z)/18:3(9Z,12Z,15Z)/20:3(8Z,11Z,14Z)) (SMP33060); De Novo Triacylglycerol Biosynthesis TG(18:1(11Z)/18:3(9Z,12Z,15Z)/20:4(5Z,8Z,11Z,14Z)) (SMP22037); De Novo Triacylglycerol Biosynthesis TG(18:1(11Z)/18:3(9Z,12Z,15Z)/20:4(8Z,11Z,14Z,17Z)) (SMP22043); De Novo Triacylglycerol Biosynthesis TG(18:1(11Z)/18:3(9Z,12Z,15Z)/20:5(5Z,8Z,11Z,14Z,17Z)) (SMP22044); De Novo Triacylglycerol Biosynthesis TG(18:1(11Z)/18:3(9Z,12Z,15Z)/22:1(13Z)) (SMP22033); De Novo Triacylglycerol Biosynthesis TG(18:1(11Z)/18:3(9Z,12Z,15Z)/22:2(13Z,16Z)) (SMP22038); De Novo Triacylglycerol Biosynthesis TG(18:1(11Z)/18:3(9Z,12Z,15Z)/22:4(7Z,10Z,13Z,16Z)) (SMP22039); De Novo Triacylglycerol Biosynthesis TG(18:1(11Z)/18:3(9Z,12Z,15Z)/22:5(4Z,7Z,10Z,13Z,16Z)) (SMP22040); De Novo Triacylglycerol Biosynthesis TG(18:1(11Z)/18:3(9Z,12Z,15Z)/22:5(7Z,10Z,13Z,16Z,19Z)) (SMP22045); De Novo Triacylglycerol Biosynthesis TG(18:1(11Z)/18:3(9Z,12Z,15Z)/22:6(4Z,7Z,10Z,13Z,16Z,19Z)) (SMP22046); De Novo Triacylglycerol Biosynthesis TG(18:1(11Z)/18:3(9Z,12Z,15Z)/24:1(15Z)) (SMP22034); De Novo Triacylglycerol Biosynthesis TG(18:1(11Z)/18:4(6Z,9Z,12Z,15Z)/18:1(11Z)) (SMP22047); De Novo Triacylglycerol Biosynthesis TG(18:1(11Z)/18:4(6Z,9Z,12Z,15Z)/18:1(9Z)) (SMP22048); De Novo Triacylglycerol Biosynthesis TG(18:1(11Z)/18:4(6Z,9Z,12Z,15Z)/18:2(9Z,12Z)) (SMP22053); De Novo Triacylglycerol Biosynthesis TG(18:1(11Z)/18:4(6Z,9Z,12Z,15Z)/18:3(6Z,9Z,12Z)) (SMP22054); De Novo Triacylglycerol Biosynthesis TG(18:1(11Z)/18:4(6Z,9Z,12Z,15Z)/18:3(9Z,12Z,15Z)) (SMP22059); De Novo Triacylglycerol Biosynthesis TG(18:1(11Z)/18:4(6Z,9Z,12Z,15Z)/18:4(6Z,9Z,12Z,15Z)) (SMP22060); De Novo Triacylglycerol Biosynthesis TG(18:1(11Z)/18:4(6Z,9Z,12Z,15Z)/20:1(11Z)) (SMP22049); De Novo Triacylglycerol Biosynthesis TG(18:1(11Z)/18:4(6Z,9Z,12Z,15Z)/20:2(11Z,14Z)) (SMP33061); De Novo Triacylglycerol Biosynthesis TG(18:1(11Z)/18:4(6Z,9Z,12Z,15Z)/20:3(5Z,8Z,11Z)) (SMP22050); De Novo Triacylglycerol Biosynthesis TG(18:1(11Z)/18:4(6Z,9Z,12Z,15Z)/20:3(8Z,11Z,14Z)) (SMP33062); De Novo Triacylglycerol Biosynthesis TG(18:1(11Z)/18:4(6Z,9Z,12Z,15Z)/20:4(5Z,8Z,11Z,14Z)) (SMP22055); De Novo Triacylglycerol Biosynthesis TG(18:1(11Z)/18:4(6Z,9Z,12Z,15Z)/20:4(8Z,11Z,14Z,17Z)) (SMP22061); De Novo Triacylglycerol Biosynthesis TG(18:1(11Z)/18:4(6Z,9Z,12Z,15Z)/20:5(5Z,8Z,11Z,14Z,17Z)) (SMP22062); De Novo Triacylglycerol Biosynthesis TG(18:1(11Z)/18:4(6Z,9Z,12Z,15Z)/22:1(13Z)) (SMP22051); De Novo Triacylglycerol Biosynthesis TG(18:1(11Z)/18:4(6Z,9Z,12Z,15Z)/22:2(13Z,16Z)) (SMP22056); De Novo Triacylglycerol Biosynthesis TG(18:1(11Z)/18:4(6Z,9Z,12Z,15Z)/22:4(7Z,10Z,13Z,16Z)) (SMP22057); De Novo Triacylglycerol Biosynthesis TG(18:1(11Z)/18:4(6Z,9Z,12Z,15Z)/22:5(4Z,7Z,10Z,13Z,16Z)) (SMP22058); De Novo Triacylglycerol Biosynthesis TG(18:1(11Z)/18:4(6Z,9Z,12Z,15Z)/22:5(7Z,10Z,13Z,16Z,19Z)) (SMP22063); De Novo Triacylglycerol Biosynthesis TG(18:1(11Z)/18:4(6Z,9Z,12Z,15Z)/22:6(4Z,7Z,10Z,13Z,16Z,19Z)) (SMP22064); De Novo Triacylglycerol Biosynthesis TG(18:1(11Z)/18:4(6Z,9Z,12Z,15Z)/24:1(15Z)) (SMP22052); De Novo Triacylglycerol Biosynthesis TG(18:1(11Z)/20:0/18:1(11Z)) (SMP21726); De Novo Triacylglycerol Biosynthesis TG(18:1(11Z)/20:0/18:1(9Z)) (SMP21727); De Novo Triacylglycerol Biosynthesis TG(18:1(11Z)/20:0/18:2(9Z,12Z)) (SMP21732); De Novo Triacylglycerol Biosynthesis TG(18:1(11Z)/20:0/18:3(6Z,9Z,12Z)) (SMP21733); De Novo Triacylglycerol Biosynthesis TG(18:1(11Z)/20:0/18:3(9Z,12Z,15Z)) (SMP21738); De Novo Triacylglycerol Biosynthesis TG(18:1(11Z)/20:0/18:4(6Z,9Z,12Z,15Z)) (SMP21739); De Novo Triacylglycerol Biosynthesis TG(18:1(11Z)/20:0/20:1(11Z)) (SMP21728); De Novo Triacylglycerol Biosynthesis TG(18:1(11Z)/20:0/20:2(11Z,14Z)) (SMP33063); De Novo Triacylglycerol Biosynthesis TG(18:1(11Z)/20:0/20:3(5Z,8Z,11Z)) (SMP21729); De Novo Triacylglycerol Biosynthesis TG(18:1(11Z)/20:0/20:3(8Z,11Z,14Z)) (SMP33064); De Novo Triacylglycerol Biosynthesis TG(18:1(11Z)/20:0/20:4(5Z,8Z,11Z,14Z)) (SMP21734); De Novo Triacylglycerol Biosynthesis TG(18:1(11Z)/20:0/20:4(8Z,11Z,14Z,17Z)) (SMP21740); De Novo Triacylglycerol Biosynthesis TG(18:1(11Z)/20:0/20:5(5Z,8Z,11Z,14Z,17Z)) (SMP21741); De Novo Triacylglycerol Biosynthesis TG(18:1(11Z)/20:0/22:1(13Z)) (SMP21730); De Novo Triacylglycerol Biosynthesis TG(18:1(11Z)/20:0/22:2(13Z,16Z)) (SMP21735); De Novo Triacylglycerol Biosynthesis TG(18:1(11Z)/20:0/22:4(7Z,10Z,13Z,16Z)) (SMP21736); De Novo Triacylglycerol Biosynthesis TG(18:1(11Z)/20:0/22:5(4Z,7Z,10Z,13Z,16Z)) (SMP21737); De Novo Triacylglycerol Biosynthesis TG(18:1(11Z)/20:0/22:5(7Z,10Z,13Z,16Z,19Z)) (SMP21742); De Novo Triacylglycerol Biosynthesis TG(18:1(11Z)/20:0/22:6(4Z,7Z,10Z,13Z,16Z,19Z)) (SMP21743); De Novo Triacylglycerol Biosynthesis TG(18:1(11Z)/20:0/24:1(15Z)) (SMP21731); De Novo Triacylglycerol Biosynthesis TG(18:1(11Z)/20:1(11Z)/18:1(11Z)) (SMP21849); De Novo Triacylglycerol Biosynthesis TG(18:1(11Z)/20:1(11Z)/18:1(9Z)) (SMP21850); De Novo Triacylglycerol Biosynthesis TG(18:1(11Z)/20:1(11Z)/18:2(9Z,12Z)) (SMP21855); De Novo Triacylglycerol Biosynthesis TG(18:1(11Z)/20:1(11Z)/18:3(6Z,9Z,12Z)) (SMP21856); De Novo Triacylglycerol Biosynthesis TG(18:1(11Z)/20:1(11Z)/18:3(9Z,12Z,15Z)) (SMP21861); De Novo Triacylglycerol Biosynthesis TG(18:1(11Z)/20:1(11Z)/18:4(6Z,9Z,12Z,15Z)) (SMP21862); De Novo Triacylglycerol Biosynthesis TG(18:1(11Z)/20:1(11Z)/20:1(11Z)) (SMP21851); De Novo Triacylglycerol Biosynthesis TG(18:1(11Z)/20:1(11Z)/20:2(11Z,14Z)) (SMP33065); De Novo Triacylglycerol Biosynthesis TG(18:1(11Z)/20:1(11Z)/20:3(5Z,8Z,11Z)) (SMP21852); De Novo Triacylglycerol Biosynthesis TG(18:1(11Z)/20:1(11Z)/20:3(8Z,11Z,14Z)) (SMP33066); De Novo Triacylglycerol Biosynthesis TG(18:1(11Z)/20:1(11Z)/20:4(5Z,8Z,11Z,14Z)) (SMP21857); De Novo Triacylglycerol Biosynthesis TG(18:1(11Z)/20:1(11Z)/20:4(8Z,11Z,14Z,17Z)) (SMP21863); De Novo Triacylglycerol Biosynthesis TG(18:1(11Z)/20:1(11Z)/20:5(5Z,8Z,11Z,14Z,17Z)) (SMP21864); De Novo Triacylglycerol Biosynthesis TG(18:1(11Z)/20:1(11Z)/22:1(13Z)) (SMP21853); De Novo Triacylglycerol Biosynthesis TG(18:1(11Z)/20:1(11Z)/22:2(13Z,16Z)) (SMP21858); De Novo Triacylglycerol Biosynthesis TG(18:1(11Z)/20:1(11Z)/22:4(7Z,10Z,13Z,16Z)) (SMP21859); De Novo Triacylglycerol Biosynthesis TG(18:1(11Z)/20:1(11Z)/22:5(4Z,7Z,10Z,13Z,16Z)) (SMP21860); De Novo Triacylglycerol Biosynthesis TG(18:1(11Z)/20:1(11Z)/22:5(7Z,10Z,13Z,16Z,19Z)) (SMP21865); De Novo Triacylglycerol Biosynthesis TG(18:1(11Z)/20:1(11Z)/22:6(4Z,7Z,10Z,13Z,16Z,19Z)) (SMP21866); De Novo Triacylglycerol Biosynthesis TG(18:1(11Z)/20:1(11Z)/24:1(15Z)) (SMP21854); De Novo Triacylglycerol Biosynthesis TG(18:1(11Z)/20:2(11Z,14Z)/18:1(11Z)) (SMP33067); De Novo Triacylglycerol Biosynthesis TG(18:1(11Z)/20:2(11Z,14Z)/18:1(9Z)) (SMP33068); De Novo Triacylglycerol Biosynthesis TG(18:1(11Z)/20:2(11Z,14Z)/18:2(9Z,12Z)) (SMP33069); De Novo Triacylglycerol Biosynthesis TG(18:1(11Z)/20:2(11Z,14Z)/18:3(6Z,9Z,12Z)) (SMP33070); De Novo Triacylglycerol Biosynthesis TG(18:1(11Z)/20:2(11Z,14Z)/18:3(9Z,12Z,15Z)) (SMP33071); De Novo Triacylglycerol Biosynthesis TG(18:1(11Z)/20:2(11Z,14Z)/18:4(6Z,9Z,12Z,15Z)) (SMP33072); De Novo Triacylglycerol Biosynthesis TG(18:1(11Z)/20:2(11Z,14Z)/20:1(11Z)) (SMP33073); De Novo Triacylglycerol Biosynthesis TG(18:1(11Z)/20:2(11Z,14Z)/20:2(11Z,14Z)) (SMP33074); De Novo Triacylglycerol Biosynthesis TG(18:1(11Z)/20:2(11Z,14Z)/20:3(5Z,8Z,11Z)) (SMP33075); De Novo Triacylglycerol Biosynthesis TG(18:1(11Z)/20:2(11Z,14Z)/20:3(8Z,11Z,14Z)) (SMP33076); De Novo Triacylglycerol Biosynthesis TG(18:1(11Z)/20:2(11Z,14Z)/20:4(5Z,8Z,11Z,14Z)) (SMP33077); De Novo Triacylglycerol Biosynthesis TG(18:1(11Z)/20:2(11Z,14Z)/20:4(8Z,11Z,14Z,17Z)) (SMP33078); De Novo Triacylglycerol Biosynthesis TG(18:1(11Z)/20:2(11Z,14Z)/20:5(5Z,8Z,11Z,14Z,17Z)) (SMP33079); De Novo Triacylglycerol Biosynthesis TG(18:1(11Z)/20:2(11Z,14Z)/22:1(13Z)) (SMP33080); De Novo Triacylglycerol Biosynthesis TG(18:1(11Z)/20:2(11Z,14Z)/22:2(13Z,16Z)) (SMP33081); De Novo Triacylglycerol Biosynthesis TG(18:1(11Z)/20:2(11Z,14Z)/22:4(7Z,10Z,13Z,16Z)) (SMP33082); De Novo Triacylglycerol Biosynthesis TG(18:1(11Z)/20:2(11Z,14Z)/22:5(4Z,7Z,10Z,13Z,16Z)) (SMP33083); De Novo Triacylglycerol Biosynthesis TG(18:1(11Z)/20:2(11Z,14Z)/22:5(7Z,10Z,13Z,16Z,19Z)) (SMP33084); De Novo Triacylglycerol Biosynthesis TG(18:1(11Z)/20:2(11Z,14Z)/22:6(4Z,7Z,10Z,13Z,16Z,19Z)) (SMP33085); De Novo Triacylglycerol Biosynthesis TG(18:1(11Z)/20:2(11Z,14Z)/24:1(15Z)) (SMP33086); De Novo Triacylglycerol Biosynthesis TG(18:1(11Z)/20:3(5Z,8Z,11Z)/18:1(11Z)) (SMP21867); De Novo Triacylglycerol Biosynthesis TG(18:1(11Z)/20:3(5Z,8Z,11Z)/18:1(9Z)) (SMP21868); De Novo Triacylglycerol Biosynthesis TG(18:1(11Z)/20:3(5Z,8Z,11Z)/18:2(9Z,12Z)) (SMP21873); De Novo Triacylglycerol Biosynthesis TG(18:1(11Z)/20:3(5Z,8Z,11Z)/18:3(6Z,9Z,12Z)) (SMP21874); De Novo Triacylglycerol Biosynthesis TG(18:1(11Z)/20:3(5Z,8Z,11Z)/18:3(9Z,12Z,15Z)) (SMP21879); De Novo Triacylglycerol Biosynthesis TG(18:1(11Z)/20:3(5Z,8Z,11Z)/18:4(6Z,9Z,12Z,15Z)) (SMP21880); De Novo Triacylglycerol Biosynthesis TG(18:1(11Z)/20:3(5Z,8Z,11Z)/20:1(11Z)) (SMP21869); De Novo Triacylglycerol Biosynthesis TG(18:1(11Z)/20:3(5Z,8Z,11Z)/20:2(11Z,14Z)) (SMP33087); De Novo Triacylglycerol Biosynthesis TG(18:1(11Z)/20:3(5Z,8Z,11Z)/20:3(5Z,8Z,11Z)) (SMP21870); De Novo Triacylglycerol Biosynthesis TG(18:1(11Z)/20:3(5Z,8Z,11Z)/20:3(8Z,11Z,14Z)) (SMP33088); De Novo Triacylglycerol Biosynthesis TG(18:1(11Z)/20:3(5Z,8Z,11Z)/20:4(5Z,8Z,11Z,14Z)) (SMP21875)